One subsystem of Path2Models BMID000000141238, a genome-scale metabolic model of Bacillus cereus subsp. cytotoxis (strain NVH 391-98): 18 reactions and 18 genes.
The model assigns no subsystems; reactions are grouped by the KEGG pathway of their KEGG reaction, so a group may be only a fragment of its pathway. Arrows are two-way because the pipeline did not curate directions.

- H(+) + AMP + Holo-[carboxylase] ⇌ biotinyl-5'-AMP + Apo-[carboxylase] in the intracellular. Biotinyl-5'-AMP:apo-[carboxylase] ligase (AMP-forming) (EC 6.3.4.10, 6.3.4.11, 6.3.4.15, 6.3.4.9), encoded by BCER98_RS06730.
- H(+) + ATP + biotin ⇌ diphosphate(3-) + biotinyl-5'-AMP in the intracellular. biotin:CoA ligase (AMP-forming) (EC 6.2.1.11, 6.3.4.10, 6.3.4.11, 6.3.4.15, 6.3.4.9), encoded by BCER98_RS06730.
- diphosphate(3-) + AMP + pimeloyl-CoA(5-) ⇌ CoA + pimelate(2-) + ATP in the intracellular. 6-Carboxyhyxanoate:CoA ligase (AMP-forming) (EC 6.2.1.14), encoded by MetaCyc_GH2A_2924_MONOMER.
- 3 H(+) + dethiobiotin(1-) + ADP + phosphate ⇌ 7,8-diaminononanoate cation + CO(2) + ATP in the intracellular. 7,8-Diaminononanoate:carbon-dioxide cyclo-ligase (EC 6.3.3.3), encoded by bioD or MetaCyc_GH2A_2925_MONOMER.
- H(+) + L-alanine zwitterion + pimeloyl-CoA(5-) ⇌ 8-amino-7-oxononanoic acid zwitterion + CoA + CO(2) in the intracellular. 6-Carboxyhexanoyl-CoA:L-alanine C-carboxyhexanoyltransferase (decarboxylating) (EC 2.3.1.47), encoded by bioF or MetaCyc_GH2A_2924_MONOMER.
- 8-amino-7-oxononanoic acid zwitterion + S-adenosyl-L-methionine ⇌ 7,8-diaminononanoate cation + S-adenosyl-4-methylthio-2-oxobutanoate in the intracellular. S-Adenosyl-L-methionine:8-amino-7-oxononanoate aminotransferase (EC 2.6.1.62), encoded by bioA or MetaCyc_GH2A_2926_MONOMER.
- 8-amino-7-oxononanoic acid zwitterion + CO(2) + holo-[acyl-carrier protein] ⇌ Pimelyl-[acyl-carrier protein] + L-alanine zwitterion in the intracellular. RXN-11484.c (EC 2.3.1.47), encoded by bioF.
- Pimelyl-[acyl-carrier protein] + methanol ⇌ Pimelyl-[acyl-carrier protein] methyl ester + H2O in the intracellular. pimelyl-[acyl-carrier protein] methyl ester hydrolase (EC 3.1.1.85), encoded by BCER98_RS14240.
- H(+) + NADPH + Enoylpimeloyl-[acp] methyl ester ⇌ Pimelyl-[acyl-carrier protein] methyl ester + NADP(+) in the intracellular. pimelyl-[acyl-carrier protein]-methyl-ester:NADP+ oxidoreductase (EC 1.3.1.10), encoded by fabI.
- H(+) + NADPH + 3-Ketoglutaryl-[acp] methyl ester ⇌ NADP(+) + 3-Hydroxyglutaryl-[acp] methyl ester in the intracellular. 3-hydroxyglutaryl-[acp]-methyl-ester:NADP+ oxidoreductase (EC 1.1.1.100), encoded by BCER98_RS07840 or BCER98_RS08085 or ymfI or fabG or BCER98_RS16635.
- H2O + Enoylglutaryl-[acp] methyl ester ⇌ 3-Hydroxyglutaryl-[acp] methyl ester in the intracellular. 3-hydroxyglutaryl-[acp]-methyl-ester hydro-lyase (EC 4.2.1.59), encoded by fabZ.
- H(+) + NADPH + Enoylglutaryl-[acp] methyl ester ⇌ NADP(+) + Glutaryl-[acp] methyl ester in the intracellular. glutaryl-[acp]-methyl-ester:NADP+ oxidoreductase (EC 1.3.1.10), encoded by fabI.
- CO(2) + holo-[acyl-carrier protein] + 3-Ketopimeloyl-[acp] methyl ester ⇌ carboxyacetyl-[acyl-carrier protein] + Glutaryl-[acp] methyl ester in the intracellular. glutaryl-[acp]-methyl-ester:malonyl-[acyl-carrier protein] C-acyltransferase (decarboxylating) (EC 2.3.1.179, 2.3.1.41), encoded by fabF.
- H(+) + S-adenosyl-L-homocysteine + Malonyl-[acp] methyl ester ⇌ S-adenosyl-L-methionine + carboxyacetyl-[acyl-carrier protein] in the intracellular. S-adenosyl-L-methionine:malonyl-CoA O-methyltransferase (EC 2.1.1.197), encoded by bioC.
- 2 H(+) + dethiobiotin(1-) + 2 S-adenosyl-L-methionine + 2 e(-) + a sulfur acceptor ⇌ biotin + 2 5'-deoxyadenosine + 2 L-methionine zwitterion in the intracellular. dethiobiotin:sulfur sulfurtransferase (EC 2.8.1.6), encoded by bioB.
- CO(2) + holo-[acyl-carrier protein] + 3-Ketoglutaryl-[acp] methyl ester ⇌ carboxyacetyl-[acyl-carrier protein] + Malonyl-[acp] methyl ester in the intracellular. malonyl-[acyl-carrier protein]-methyl-ester:malonyl-[acyl-carrier protein] C-acyltransferase (EC 2.3.1.179, 2.3.1.41), encoded by fabF.
- H(+) + NADPH + 3-Ketopimeloyl-[acp] methyl ester ⇌ NADP(+) + 3-Hydroxypimeloyl-[acp] methyl ester in the intracellular. 3-hydroxypimeloyl-[acp]-methyl-ester:NADP+ oxidoreductase (EC 1.1.1.100), encoded by BCER98_RS07840 or BCER98_RS08085 or ymfI or fabG or BCER98_RS16635.
- H2O + Enoylpimeloyl-[acp] methyl ester ⇌ 3-Hydroxypimeloyl-[acp] methyl ester in the intracellular. 3-hydroxypimeloyl-[acp]-methyl-ester hydro-lyase (EC 4.2.1.59), encoded by fabZ.

Subsystem: Biotin metabolism